Glycerophospholipid metabolism in Staphylococcus aureus subsp aureus VH60 (part 1 of 2)
Subsystem of AGORA2 Staphylococcus aureus subsp aureus VH60, a genome-scale metabolic model of Staphylococcus aureus subsp aureus VH60, version 2.01. It holds 160 reactions and 21 genes.

- 14-methyl-hexa-decanoyl-ACP + Coenzyme A ⇌ acyl carrier protein + fa12coa,Anteiso-C17:0 CoA Anteisoheptadecanoyl-CoA in the cytosol. 14-methyl-hexa-decanoyl-ACP[acyl-carrier-protein] transferase (EC 2.3.1.180), encoded by B705_RS0112925. MetaNetX MNXR53361.
- 2-methylbutanoyl-CoA(4-) + acyl carrier protein ⇌ 2-methylbutanoyl-ACP,2-methylbutyryl-ACP + Coenzyme A in the cytosol. 2-methylbutanoyl-CoA[acyl-carrier-protein] transferase (EC 2.3.1.180), encoded by B705_RS0112925. MetaNetX MNXR53357.
- 12-methyl-tetra-decanoyl-ACP + Coenzyme A ⇌ acyl carrier protein + fa4coa,Anteiso-C15:0 CoA Anteisopentadecanoyl-CoA in the cytosol. 12-methyl-tetra-decanoyl-ACP[acyl-carrier-protein] transferase (EC 2.3.1.180), encoded by B705_RS0112925. MetaNetX MNXR53360.
- acyl carrier protein + isobutyryl-CoA(4-) ⇌ 2-methylpropionyl-ACP,isobutyryl-ACP + Coenzyme A in the cytosol. 2-methylpropionyl-CoA[acyl-carrier-protein] transferase (EC 2.3.1.180), encoded by B705_RS0112925. MetaNetX MNXR53359.
- 14-methyl-pentadecanoyl-ACP + Coenzyme A ⇌ acyl carrier protein + fa6coa,Iso-C16:0 CoA Isohexadecanoyl-CoA in the cytosol. 14-methyl-pentadecanoyl-ACP[acyl-carrier-protein] transferase (EC 2.3.1.180), encoded by B705_RS0112925. MetaNetX MNXR53365.
- 15-methyl-hexa-decanoyl-ACP + Coenzyme A ⇌ acyl carrier protein + fa11coa, Iso-C17:0 CoA Isoheptadecanoyl-CoA in the cytosol. 15-methyl-hexa-decanoyl-ACP[acyl-carrier-protein] transferase (EC 2.3.1.180), encoded by B705_RS0112925. MetaNetX MNXR53363.
- 13-methyl-tetra-decanoyl-ACP + Coenzyme A ⇌ acyl carrier protein + fa3coa,Iso-C15:0 CoA Isopentadecanoyl-CoA in the cytosol. 13-methyl-tetra-decanoyl-ACP[acyl-carrier-protein] transferase (EC 2.3.1.180), encoded by B705_RS0112925. MetaNetX MNXR53362.
- 12-methyl-tridecanoyl-ACP + Coenzyme A ⇌ acyl carrier protein + fa1coa,Iso-C14:0 CoA Isotetradecanoyl-CoA in the cytosol. 12-methyl-tridecanoyl-ACP[acyl-carrier-protein] transferase (EC 2.3.1.180), encoded by B705_RS0112925. MetaNetX MNXR53364.
- acyl carrier protein + Isovaleryl-CoA ⇌ 3-methylbutanoyl-ACP,isovaleryl-ACP + Coenzyme A in the cytosol. 3-methylbutanoyl-CoA[acyl-carrier-protein] transferase (EC 2.3.1.180), encoded by B705_RS0112925. MetaNetX MNXR53358.
- Coenzyme A + Palmitoyl-ACP (n-C16:0ACP) ⇌ acyl carrier protein + Palmitoyl-CoA (n-C16:0CoA) in the cytosol. hexadecanoyl-ACP[acyl-carrier-protein] transferase (EC 2.3.1.180), encoded by B705_RS0112925. MetaNetX MNXR78083.
- Coenzyme A + Octadecanoyl-ACP (n-C18:0ACP) ⇌ acyl carrier protein + Stearoyl-CoA (n-C18:0CoA) in the cytosol. stearyl-ACP[acyl-carrier-protein] transferase (EC 2.3.1.180), encoded by B705_RS0112925. MetaNetX MNXR53368.
- Coenzyme A + Myristoyl-ACP (n-C14:0ACP) ⇌ acyl carrier protein + Tetradecanoyl-CoA (n-C14:0CoA) in the cytosol. tetradecanoyl-ACP[acyl-carrier-protein] transferase (EC 2.3.1.180), encoded by B705_RS0112925. MetaNetX MNXR53366.
- 1-tetradecanoyl-sn-glycerol 3-phosphate + Tetradecanoyl-CoA (n-C14:0CoA) → Coenzyme A + 1,2-ditetradecanoyl-sn-glycerol 3-phosphate in the cytosol. myristoyl-1-acylglycerol-3-phosphate O-acyltransferase (EC 2.3.1.51), encoded by B705_RS0106135. MetaNetX MNXR94333.
- CTP + proton + 1,2-ditetradecanoyl-sn-glycerol 3-phosphate → CDP-1,2-ditetradecanoylglycerol + Diphosphate in the cytosol. CDP-diacylglycerol synthetase (n-C14:0) (EC 2.7.7.41), encoded by B705_RS0113095. MetaNetX MNXR82152.
- CDP-1,2-ditetradecanoylglycerol + Glycerol 3-phosphate → CMP + proton + Phosphatidylglycerophosphate (ditetradecanoyl, n-C14:0) in the cytosol. Phosphatidylglycerol synthase (n-C14:0) (EC 2.7.8.5), encoded by B705_RS0113205. MetaNetX MNXR69693.
- 1-octadecanoyl-sn-glycerol 3-phosphate + Stearoyl-CoA (n-C18:0CoA) → Coenzyme A + 1,2-dioctadecanoyl-sn-glycerol 3-phosphate in the cytosol. stearoyl-1-acylglycerol-3-phosphate O-acyltransferase (EC 2.3.1.51), encoded by B705_RS0106135. MetaNetX MNXR94334.
- CTP + proton + 1,2-dioctadecanoyl-sn-glycerol 3-phosphate → CDP-1,2-dioctadecanoylglycerol + Diphosphate in the cytosol. CDP-diacylglycerol synthetase (n-C18:0) (EC 2.7.7.41), encoded by B705_RS0113095. MetaNetX MNXR82154.
- CDP-1,2-dioctadecanoylglycerol + Glycerol 3-phosphate → CMP + proton + Phosphatidylglycerophosphate (dioctadecanoyl, n-C18:0) in the cytosol. Phosphatidylglycerol synthase (n-C18:0) (EC 2.7.8.5), encoded by B705_RS0113205. MetaNetX MNXR69698.
- Water + Phosphatidylglycerophosphate (dioctadecanoyl, n-C18:0) → Phosphatidylglycerol (dioctadecanoyl, n-C18:0) + hydrogenphosphate in the cytosol. phosphatidylglycerol phosphate phosphatase (n-C18:0) (EC 3.1.3.27), no gene assigned. MetaNetX MNXR69686.
- 2 Phosphatidylglycerol (dioctadecanoyl, n-C18:0) ⇌ cardiolipin (tetraoctadecanoyl, n-C18:0) + Glycerol in the cytosol. stearoyl-cardiolipin synthase (EC 2.7.8.-), encoded by B705_RS0113440 or B705_RS0103255. MetaNetX MNXR80555.
- 2 Phosphatidylglycerol (ditetradecanoyl, n-C14:0) ⇌ cardiolipin (tetratetradecanoyl, n-C14:0) + Glycerol in the cytosol. myristoyl-cardiolipin synthase (EC 2.7.8.-), encoded by B705_RS0113440 or B705_RS0103255. MetaNetX MNXR94338.
- 2 Phosphatidylglycerol (dihexadecanoyl, n-C16:0) ⇌ cardiolipin (tetrahexadecanoyl, n-C16:0) + Glycerol in the cytosol. palmitoyl-cardiolipin synthase (EC 2.7.8.-), encoded by B705_RS0103255 or B705_RS0113440. MetaNetX MNXR80553.
- 2 Phosphatidylglycerol (12-methyl-tetradecanoyl, anteiso-C15) ⇌ cardiolipin (12-methyl-tetradecanoyl, anteiso-C15) + Glycerol in the cytosol. anteisopentadecanoyl-cardiolipin synthase (EC 2.7.8.-), encoded by B705_RS0103255 or B705_RS0113440. MetaNetX MNXR80560.
- 2 Phosphatidylglycerol (14-methyl-hexadecanoyl, anteiso-C17) ⇌ cardiolipin (14-methyl-hexadecanoyl, anteiso-C17) + Glycerol in the cytosol. anteisoheptadecanoyl-cardiolipin synthase (EC 2.7.8.-), encoded by B705_RS0103255 or B705_RS0113440. MetaNetX MNXR80557.
- 2 Phosphatidylglycerol (12-methyltridecanoyl, iso-C14) ⇌ cardiolipin (12-methyl-tridecanoyl, iso-C14) + Glycerol in the cytosol. isotetradecanoyl-cardiolipin synthase (EC 2.7.8.-), encoded by B705_RS0113440 or B705_RS0103255. MetaNetX MNXR80558.
- 2 Phosphatidylglycerol (13-methyltetradecanoyl, iso-C15) ⇌ cardiolipin (13-methyl-tetradecanoyl, iso-C15) + Glycerol in the cytosol. isopentadecanoyl-cardiolipin synthase (EC 2.7.8.-), encoded by B705_RS0103255 or B705_RS0113440. MetaNetX MNXR80559.
- 2 Phosphatidylglycerol (14-methylpentadecanoyl, iso-C16) ⇌ cardiolipin (14-methyl-pentadecanoyl, iso-C16) + Glycerol in the cytosol. isohexadecanoyl-cardiolipin synthase (EC 2.7.8.-), encoded by B705_RS0103255 or B705_RS0113440. MetaNetX MNXR80561.
- 2 Phosphatidylglycerol (15-methyl-hexadecanoyl, iso-C17) ⇌ cardiolipin (15-methyl-hexadecanoyl, iso-C17) + Glycerol in the cytosol. isoheptadecanoyl-cardiolipin synthase (EC 2.7.8.-), encoded by B705_RS0103255 or B705_RS0113440. MetaNetX MNXR80556.
- ATP + Glycerol → ADP + Glycerol 3-phosphate + proton in the cytosol. Glycerol Kinase (EC 2.7.1.30), encoded by B705_RS0113285. Rhea 21647; KEGG R00847; MetaNetX MNXR100348.
- Dodecanoyl-ACP (n-C12:0ACP) + Glycerol 3-phosphate → 1-acyl-sn-glycerol 3-phosphate(2-) + acyl carrier protein in the cytosol. glycerol-3-phosphate acyltransferase (C12:0) (EC 2.3.1.15), encoded by B705_RS0112920 and B705_RS0113630. MetaNetX MNXR55513.
- 1-acyl-sn-glycerol 3-phosphate(2-) + Dodecanoyl-ACP (n-C12:0ACP) → acyl carrier protein + 1,2-didodecanoyl-sn-glycerol 3-phosphate in the cytosol. 1-tetradecanoyl-sn-glycerol 3-phosphate O-acyltransferase (n-C12:0) (EC 2.3.1.51), encoded by B705_RS0106135. MetaNetX MNXR68311.
- CTP + proton + 1,2-didodecanoyl-sn-glycerol 3-phosphate → CDP-1,2-didodecanoylglycerol + Diphosphate in the cytosol. CDP-diacylglycerol synthetase (n-C12:0) (EC 2.7.7.41), encoded by B705_RS0113095. MetaNetX MNXR68647.
- CDP-1,2-didodecanoylglycerol + Glycerol 3-phosphate → CMP + proton + Phosphatidylglycerophosphate (didodecanoyl, n-C12:0) in the cytosol. Phosphatidylglycerol synthase (n-C12:0) (EC 2.7.8.5), encoded by B705_RS0113205. MetaNetX MNXR69692.
- 1-acyl-sn-glycerol 3-phosphate(2-) + Water → laurate + Glycerol 3-phosphate + proton in the cytosol. Lysophospholipase L1 (2-acylglycerophosphotidate, n-C12:0) (EC 3.1.1.5), encoded by B705_RS0114210. MetaNetX MNXR3269.
- Glycerol 3-phosphate + Myristoyl-ACP (n-C14:0ACP) → 1-tetradecanoyl-sn-glycerol 3-phosphate + acyl carrier protein in the cytosol. glycerol-3-phosphate acyltransferase (C14:0) (EC 2.3.1.15), encoded by B705_RS0112920 and B705_RS0113630. MetaNetX MNXR69065.
- 1-tetradecanoyl-sn-glycerol 3-phosphate + Myristoyl-ACP (n-C14:0ACP) → acyl carrier protein + 1,2-ditetradecanoyl-sn-glycerol 3-phosphate in the cytosol. 1-tetradecanoyl-sn-glycerol 3-phosphate O-acyltransferase (n-C14:0) (EC 2.3.1.51), encoded by B705_RS0106135. MetaNetX MNXR81582.
- 1-tetradecanoyl-sn-glycerol 3-phosphate + Water → Glycerol 3-phosphate + proton + tetradecanoate (n-C14:0) in the cytosol. Lysophospholipase L1 (2-acylglycerophosphotidate, n-C14:0) (EC 3.1.1.5), encoded by B705_RS0114210. MetaNetX MNXR3270.
- Glycerol 3-phosphate + cis-tetradec-7-enoyl-[acyl-carrier protein] (n-C14:1) → 1-tetradec-7-enoyl-sn-glycerol 3-phosphate + acyl carrier protein in the cytosol. glycerol-3-phosphate acyltransferase (C14:1) (EC 2.3.1.15), encoded by B705_RS0112920 and B705_RS0113630. MetaNetX MNXR69066.
- 1-tetradec-7-enoyl-sn-glycerol 3-phosphate + cis-tetradec-7-enoyl-[acyl-carrier protein] (n-C14:1) → acyl carrier protein + 1,2-ditetradec-7-enoyl-sn-glycerol 3-phosphate in the cytosol. 1-tetradec-7-enoyl-sn-glycerol 3-phosphate O-acyltransferase (n-C14:1) (EC 2.3.1.51), encoded by B705_RS0106135. MetaNetX MNXR68313.
- CTP + proton + 1,2-ditetradec-7-enoyl-sn-glycerol 3-phosphate → CDP-1,2-ditetradec-7-enoylglycerol + Diphosphate in the cytosol. CDP-diacylglycerol synthetase (n-C14:1) (EC 2.7.7.41), encoded by B705_RS0113095. MetaNetX MNXR68649.
- CDP-1,2-ditetradec-7-enoylglycerol + Glycerol 3-phosphate → CMP + proton + Phosphatidylglycerophosphate (ditetradec-7-enoyl, n-C14:1) in the cytosol. Phosphatidylglycerol synthase (n-C14:1) (EC 2.7.8.5), encoded by B705_RS0113205. MetaNetX MNXR69694.
- 1-tetradec-7-enoyl-sn-glycerol 3-phosphate + Water → Glycerol 3-phosphate + proton + tetradecenoate (n-C14:1) in the cytosol. Lysophospholipase L1 (2-acylglycerophosphotidate, n-C14:1) (EC 3.1.1.5), encoded by B705_RS0114210. MetaNetX MNXR69333.
- Glycerol 3-phosphate + Palmitoyl-ACP (n-C16:0ACP) → 1-hexadecanoyl-sn-glycerol 3-phosphate + acyl carrier protein in the cytosol. glycerol-3-phosphate acyltransferase (C16:0) (EC 2.3.1.15), encoded by B705_RS0113630 and B705_RS0112920. MetaNetX MNXR69067.
- 1-hexadecanoyl-sn-glycerol 3-phosphate + Palmitoyl-CoA (n-C16:0CoA) → Coenzyme A + 1,2-dihexadecanoyl-sn-glycerol 3-phosphate in the cytosol. palmitoyl-1-acylglycerol-3-phosphate O-acyltransferase (EC 2.3.1.51), encoded by B705_RS0106135. MetaNetX MNXR94332.
- CTP + proton + 1,2-dihexadecanoyl-sn-glycerol 3-phosphate → CDP-1,2-dihexadecanoylglycerol + Diphosphate in the cytosol. CDP-diacylglycerol synthetase (n-C16:0) (EC 2.7.7.41), encoded by B705_RS0113095. MetaNetX MNXR82153.
- CDP-1,2-dihexadecanoylglycerol + Glycerol 3-phosphate → CMP + proton + Phosphatidylglycerophosphate (dihexadecanoyl, n-C16:0) in the cytosol. Phosphatidylglycerol synthase (n-C16:0) (EC 2.7.8.5), encoded by B705_RS0113205. MetaNetX MNXR69695.
- 1-hexadecanoyl-sn-glycerol 3-phosphate + Palmitoyl-ACP (n-C16:0ACP) → acyl carrier protein + 1,2-dihexadecanoyl-sn-glycerol 3-phosphate in the cytosol. 1-hexadecanoyl-sn-glycerol 3-phosphate O-acyltransferase (n-C16:0) (EC 2.3.1.51), encoded by B705_RS0106135. MetaNetX MNXR81583.
- 1-hexadecanoyl-sn-glycerol 3-phosphate + Water → Glycerol 3-phosphate + proton + Hexadecanoate (n-C16:0) in the cytosol. Lysophospholipase L1 (2-acylglycerophosphotidate, n-C16:0) (EC 3.1.1.5), encoded by B705_RS0114210. MetaNetX MNXR69334.
- Glycerol 3-phosphate + cis-hexadec-9-enoyl-[acyl-carrier protein] (n-C16:1) → 1-hexadec-9-enoyl-sn-glycerol 3-phosphate + acyl carrier protein in the cytosol. glycerol-3-phosphate acyltransferase (C16:1) (EC 2.3.1.15), encoded by B705_RS0112920 and B705_RS0113630. MetaNetX MNXR82925.
- 1-hexadec-9-enoyl-sn-glycerol 3-phosphate + cis-hexadec-9-enoyl-[acyl-carrier protein] (n-C16:1) → acyl carrier protein + 1,2-dihexadec-9-enoyl-sn-glycerol 3-phosphate in the cytosol. 1-hexadec-7-enoyl-sn-glycerol 3-phosphate O-acyltransferase (n-C16:1) (EC 2.3.1.51), encoded by B705_RS0106135. MetaNetX MNXR81585.
- CTP + proton + 1,2-dihexadec-9-enoyl-sn-glycerol 3-phosphate → CDP-1,2-dihexadec-9-enoylglycerol + Diphosphate in the cytosol. CDP-diacylglycerol synthetase (n-C16:1) (EC 2.7.7.41), encoded by B705_RS0113095. MetaNetX MNXR68652.
- CDP-1,2-dihexadec-9-enoylglycerol + Glycerol 3-phosphate → CMP + proton + Phosphatidylglycerophosphate (dihexadec-9-enoyl, n-C16:1) in the cytosol. Phosphatidylglycerol synthase (n-C16:1) (EC 2.7.8.5), encoded by B705_RS0113205. MetaNetX MNXR69697.
- 1-hexadec-9-enoyl-sn-glycerol 3-phosphate + Water → Glycerol 3-phosphate + proton + Hexadecenoate (n-C16:1) in the cytosol. Lysophospholipase L1 (2-acylglycerophosphotidate, n-C16:1) (EC 3.1.1.5), encoded by B705_RS0114210. MetaNetX MNXR80380.
- Glycerol 3-phosphate + Octadecanoyl-ACP (n-C18:0ACP) → 1-octadecanoyl-sn-glycerol 3-phosphate + acyl carrier protein in the cytosol. glycerol-3-phosphate acyltransferase (C18:0) (EC 2.3.1.15), encoded by B705_RS0112920 and B705_RS0113630. MetaNetX MNXR82926.
- 1-octadecanoyl-sn-glycerol 3-phosphate + Octadecanoyl-ACP (n-C18:0ACP) → acyl carrier protein + 1,2-dioctadecanoyl-sn-glycerol 3-phosphate in the cytosol. 1-octadecanoyl-sn-glycerol 3-phosphate O-acyltransferase (n-C18:0) (EC 2.3.1.51), encoded by B705_RS0106135. MetaNetX MNXR81586.
- Water + 1,2-dioctadecanoyl-sn-glycerol 3-phosphate → 1,2-Diacyl-sn-glycerol (dioctadecanoyl, n-C18:0) + hydrogenphosphate in the cytosol. Phosphatidate phosphatase (n-C18:0) (EC 3.1.3.4), no gene assigned. MetaNetX MNXR94236.
- 1,2-Diacyl-sn-glycerol (dioctadecanoyl, n-C18:0) + ATP → ADP + proton + 1,2-dioctadecanoyl-sn-glycerol 3-phosphate in the cytosol. diacylglycerol kinase (n-C18:0) (EC 2.7.1.107), encoded by B705_RS0110835. MetaNetX MNXR94183.
- 1-octadecanoyl-sn-glycerol 3-phosphate + Water → Glycerol 3-phosphate + proton + octadecanoate (n-C18:0) in the cytosol. Lysophospholipase L1 (2-acylglycerophosphotidate, n-C18:0) (EC 3.1.1.5), encoded by B705_RS0114210. MetaNetX MNXR69336.
- Glycerol 3-phosphate + cis-octadec-11-enoyl-[acyl-carrier protein] (n-C18:1) → 1-octadec-11-enoyl-sn-glycerol 3-phosphate + acyl carrier protein in the cytosol. glycerol-3-phosphate acyltransferase (C18:1) (EC 2.3.1.15), encoded by B705_RS0113630 and B705_RS0112920. MetaNetX MNXR82928.
- 1-octadec-11-enoyl-sn-glycerol 3-phosphate + cis-octadec-11-enoyl-[acyl-carrier protein] (n-C18:1) → acyl carrier protein + 1,2-dioctadec-11-enoyl-sn-glycerol 3-phosphate in the cytosol. 1-octadec-7-enoyl-sn-glycerol 3-phosphate O-acyltransferase (n-C18:1) (EC 2.3.1.51), encoded by B705_RS0106135. MetaNetX MNXR81588.
- CTP + proton + 1,2-dioctadec-11-enoyl-sn-glycerol 3-phosphate → CDP-1,2-dioctadec-11-enoylglycerol + Diphosphate in the cytosol. CDP-diacylglycerol synthetase (n-C18:1) (EC 2.7.7.41), encoded by B705_RS0113095. MetaNetX MNXR68654.
- CDP-1,2-dioctadec-11-enoylglycerol + Glycerol 3-phosphate → CMP + proton + Phosphatidylglycerophosphate (dioctadec-11-enoyl, n-C18:1) in the cytosol. Phosphatidylglycerol synthase (n-C18:1) (EC 2.7.8.5), encoded by B705_RS0113205. MetaNetX MNXR69699.
- 1-octadec-11-enoyl-sn-glycerol 3-phosphate + Water → Glycerol 3-phosphate + proton + octadecenoate (n-C18:1) in the cytosol. Lysophospholipase L1 (2-acylglycerophosphotidate, n-C18:1) (EC 3.1.1.5), encoded by B705_RS0114210. MetaNetX MNXR69337.
- fa4coa,Anteiso-C15:0 CoA Anteisopentadecanoyl-CoA + Glycerol 3-phosphate + proton → 1-anteisopentadecanoyl-sn-glycerol 3-phosphate (12-methyl-tetradecanoyl, anteiso-C15) + Coenzyme A in the cytosol. anteisopentadecanoyl-glycerol-3-phosphate O-acyltransferase (EC 2.3.1.15), encoded by B705_RS0113630 and B705_RS0112920. MetaNetX MNXR28666.
- 1-anteisopentadecanoyl-sn-glycerol 3-phosphate (12-methyl-tetradecanoyl, anteiso-C15) + fa4coa,Anteiso-C15:0 CoA Anteisopentadecanoyl-CoA → Coenzyme A + proton + 1,2-dianteisopentadecanoyl-sn-glycerol 3-phosphate (12-methyl-tetradecanoyl, anteiso-C15) in the cytosol. anteisopentadecanoyl-1-acylglycerol-3-phosphate O-acyltransferase (EC 2.3.1.51), encoded by B705_RS0106135. MetaNetX MNXR28675.
- CTP + proton + 1,2-dianteisopentadecanoyl-sn-glycerol 3-phosphate (12-methyl-tetradecanoyl, anteiso-C15) → CDP-1,2-dianteisopentadecanoylglycerol (12-methyl-tetradecanoyl, anteiso-C15) + Diphosphate in the cytosol. anteisopentadecanoyl-phosphatidate cytidylyltransferase (EC 2.7.7.41), encoded by B705_RS0113095. MetaNetX MNXR80505.
- CDP-1,2-dianteisopentadecanoylglycerol (12-methyl-tetradecanoyl, anteiso-C15) + Glycerol 3-phosphate → CMP + proton + Phosphatidylglycerophosphate (12-methyl-tetradecanoyl, anteiso-C15) in the cytosol. anteisopentadecanoyl-CDPdiacylglycerolsn-glycerol-3-phosphate 3-phosphatidyltransferase (EC 2.7.8.5), encoded by B705_RS0113205. MetaNetX MNXR28720.
- fa12coa,Anteiso-C17:0 CoA Anteisoheptadecanoyl-CoA + Glycerol 3-phosphate → 1-anteisoheptadecanoyl-sn-glycerol 3-phosphate (14-methyl-hexadecanoyl, anteiso-C17) + Coenzyme A in the cytosol. anteisoheptadecanoyl-glycerol-3-phosphate O-acyltransferase (EC 2.3.1.15), encoded by B705_RS0112920 and B705_RS0113630. MetaNetX MNXR28663.
- 1-anteisoheptadecanoyl-sn-glycerol 3-phosphate (14-methyl-hexadecanoyl, anteiso-C17) + fa12coa,Anteiso-C17:0 CoA Anteisoheptadecanoyl-CoA → Coenzyme A + 1,2-dianteisoheptadecanoyl-sn-glycerol 3-phosphate (14-methyl-hexadecanoyl, anteiso-C17) in the cytosol. anteisoheptadecanoyl-1-acylglycerol-3-phosphate O-acyltransferase (EC 2.3.1.51), encoded by B705_RS0106135. MetaNetX MNXR28671.
- CTP + proton + 1,2-dianteisoheptadecanoyl-sn-glycerol 3-phosphate (14-methyl-hexadecanoyl, anteiso-C17) → CDP-1,2-dianteisoheptadecanoylglycerol (14-methyl-hexadecanoyl, anteiso-C17) + Diphosphate in the cytosol. anteisoheptadecanoyl-phosphatidate cytidylyltransferase (EC 2.7.7.41), encoded by B705_RS0113095. MetaNetX MNXR80502.
- CDP-1,2-dianteisoheptadecanoylglycerol (14-methyl-hexadecanoyl, anteiso-C17) + Glycerol 3-phosphate → CMP + proton + Phosphatidylglycerophosphate (14-methyl-hexadecanoyl, anteiso-C17) in the cytosol. anteisoheptadecanoyl-CDPdiacylglycerolsn-glycerol-3-phosphate 3-phosphatidyltransferase (EC 2.7.8.5), encoded by B705_RS0113205. MetaNetX MNXR28717.
- Water + Phosphatidylglycerophosphate (14-methyl-hexadecanoyl, anteiso-C17) → Phosphatidylglycerol (14-methyl-hexadecanoyl, anteiso-C17) + hydrogenphosphate in the cytosol. anteisoheptadecanoyl-Phosphatidylglycerophosphate phosphohydrolase (EC 3.1.3.27), no gene assigned. MetaNetX MNXR28723.
- CDP-1,2-dianteisoheptadecanoylglycerol (14-methyl-hexadecanoyl, anteiso-C17) + L-serine → CMP + proton + Phosphatidylserine (14-methyl-hexadecanoyl, anteiso-C17) in the cytosol. anteisoheptadecanoyl-CDPdiacylglycerol-serine O-phosphatidyltransferase (EC 2.7.8.8), no gene assigned. MetaNetX MNXR28684.
- proton + Phosphatidylserine (14-methyl-hexadecanoyl, anteiso-C17) → Carbon dioxide + Phosphatidylethanolamine (14-methyl-hexadecanoyl, anteiso-C17) in the cytosol. anteisoheptadecanoyl-phosphatidylserine decarboxylase (EC 4.1.1.65), no gene assigned. MetaNetX MNXR28690.
- Water + 1,2-dianteisoheptadecanoyl-sn-glycerol 3-phosphate (14-methyl-hexadecanoyl, anteiso-C17) → 1,2-Dianteisoheptadecanoyl-sn-glycerol + hydrogenphosphate in the cytosol. anteisoheptadecanoyl-phosphatidic acid phosphatase (EC 3.1.3.4), no gene assigned. MetaNetX MNXR28696.
- 1,2-Dianteisoheptadecanoyl-sn-glycerol + UDPglucose ⇌ proton + Monoglucosyl-1,2 dianteisoheptadecanoylglycerol + UDP in the cytosol. anteisoheptadecanoyl-UDP-glucosyltransferase (monoglucosyl), encoded by B705_RS0104840. MetaNetX MNXR80529.
- Monoglucosyl-1,2 dianteisoheptadecanoylglycerol + UDPglucose ⇌ Diglucosyl-1,2 dianteisoheptadecanoylglycerol + proton + UDP in the cytosol. anteisoheptadecanoyl-UDP-glucosyltransferase (diglucosyl), encoded by B705_RS0104840. MetaNetX MNXR80520.
- 1,2-Dianteisoheptadecanoyl-sn-glycerol + ATP → ADP + proton + 1,2-dianteisoheptadecanoyl-sn-glycerol 3-phosphate (14-methyl-hexadecanoyl, anteiso-C17) in the cytosol. anteisoheptadecanoyl-Diacylglycerol kinase (EC 2.7.1.107), encoded by B705_RS0110835. MetaNetX MNXR28711.
- Glycerol 3-phosphate + proton + fa1coa,Iso-C14:0 CoA Isotetradecanoyl-CoA → 1-isotetradecanoyl-sn-glycerol 3-phosphate (12-methyl-tridecanoyl, iso-C14) + Coenzyme A in the cytosol. isotetradecanoyl-glycerol-3-phosphate O-acyltransferase (EC 2.3.1.15), encoded by B705_RS0113630 and B705_RS0112920. MetaNetX MNXR28664.
- 1-isotetradecanoyl-sn-glycerol 3-phosphate (12-methyl-tridecanoyl, iso-C14) + fa1coa,Iso-C14:0 CoA Isotetradecanoyl-CoA → Coenzyme A + proton + 1,2-diisotetradecanoyl-sn-glycerol 3-phosphate (12-methyl-tridecanoyl, iso-C14) in the cytosol. isotetradecanoyl-1-acylglycerol-3-phosphate O-acyltransferase (EC 2.3.1.51), encoded by B705_RS0106135. MetaNetX MNXR28673.
- CTP + proton + 1,2-diisotetradecanoyl-sn-glycerol 3-phosphate (12-methyl-tridecanoyl, iso-C14) → CDP-1,2-diisotetradecanoylglycerol (12-methyl-tridecanoyl, iso-C14) + Diphosphate in the cytosol. isotetradecanoyl-phosphatidate cytidylyltransferase (EC 2.7.7.41), encoded by B705_RS0113095. MetaNetX MNXR80503.